Pantoea.dispersa_12_model (LanCong07/maize), a genome-scale metabolic model of Pantoea dispersa: subsystems with one or two reactions
The model file names no subsystems; reactions are grouped by the subsystem or pathway that their identifiers have in BiGG, VMH, KEGG or MetaCyc, so a group may be only a fragment of its pathway.

Riboflavin metabolism
1. Acid phosphatase (FMN), EC 3.1.3.102, 3.1.3.2
   FMN C17H19N4O9P + H2O => Phosphate + Riboflavin C17H20N4O6  (cytosol)

Pyruvate Met
1. Acylphosphatase (2), EC 3.6.1.7
   Acetyl phosphate + H2O => Acetate + H+ + Phosphate  (cytosol)

Purine metabolism (De novo)
1. Phosphoribosylformylglycinamidine cyclo-ligase, EC 6.3.3.1
   ATP + 2-(Formamido)-N1-(5-phospho-D-ribosyl)acetamidine => ADP + 5-amino-1-(5-phospho-D-ribosyl)imidazole + Phosphate + H+  (cytosol)
2. Phosphoribosylaminoimidazole carboxylase  ATP dependent
   5-amino-1-(5-phospho-D-ribosyl)imidazole + ATP + CO2 + H2O => 5-amino-1-(5-phospho-D-ribosyl)imidazole-4-carboxylate + ADP + 2 H+ + Phosphate  (cytosol)

Citric Acid Cycle
1. 2-Oxogluterate dehydrogenase, EC 1.2.1.52, 1.2.4.2, 1.8.1.4, 2.3.1.61
   2-Oxoglutarate + CoA + NAD+ => CO2 + NADH + Succinyl-CoA  (cytosol)
   Genes: bin1_fa_8
2. Succinyl-CoA synthetase (ADP-forming), EC 6.2.1.5
   ATP + CoA + Succinate <=> ADP + Phosphate + Succinyl-CoA  (cytosol)

Alanine and Aspartate Metabolism
1. L-alanine transaminase, EC 2.6.1.2
   2-Oxoglutarate + L-Alanine <=> L-Glutamate + Pyruvate  (cytosol)

Cysteine Metabolism
1. Alanyl aminopeptidase (cys-gly), EC 3.4.11.1, 3.4.11.2, 3.4.11.23, 3.4.13.-, 3.4.13.18
   Cys Gly + H2O => L-Cysteine + Glycine  (cytosol)

Purine metabolism
1. ANTDR
   ATP + Reduced FMN => DATP + FMN C17H19N4O9P + H2O  (cytosol)
2. RNTR2_2
   Reduced FMN + GTP => DGTP + FMN C17H19N4O9P + H2O  (cytosol)

Amino acids and related molecules
1. ATPL arginine N phosphotransferase, EC 2.7.3.3
   L-Arginine + ATP <=> ADP + L Arginine phosphate + H+  (cytosol)

Aromatic Compound degradation
1. Benzoate CoA ligase, EC 6.2.1.25
   ATP + Benzoate + CoA + 4 H+ => AMP + Benzoyl-CoA + Diphosphate  (cytosol)
2. Benzoylsuccinyl-CoA thiolase
   CoA + 4 H+ + O-Succinylbenzoyl-CoA <=> Benzoyl-CoA + Succinyl-CoA  (cytosol)

Nitrogen metabolism
1. Carbamate kinase, EC 2.7.2.2
   ATP + CO2 + Ammonium <=> ADP + Carbamoyl phosphate + 2 H+  (cytosol)
2. Nitrite Reductase (Menaquinole-8, periplasm)
   2 H+ [periplasm] + 3 Menaquinol 8 [cytosol] + Nitrite [periplasm] => 2 H2O [periplasm] + 3 Menaquinone 8 [cytosol] + Ammonium [periplasm]

Fructose and mannose metabolism
1. CD6P
   CTP + D-Fructose 6-phosphate => CDP + D-Fructose 1,6-bisphosphate + H+  (cytosol)

Cell Envelope Biosynthesis, Cellulose Metabolism
1. Cellulose synthase  UDP forming
   H2O [cytosol] + 4 UDPglucose [cytosol] => Cellulose (n=4 repeating units) [periplasm] + 4 H+ [cytosol] + 4 UDP [cytosol]
   Genes: bin1_fa_11

Fatty Acid Metabolism
1. Fatty acid oxidation (octadecanoate)
   ATP + 9 CoA + 8 FAD + 8 H2O + 8 NAD+ + Octadecanoate (n-C18:0) => 9 Acetyl-CoA + AMP + 8 FADH2 + 8 H+ + 8 NADH + Diphosphate  (cytosol)

Glycolysis / Gluconeogenesis
1. Fructose-bisphosphate aldolase, EC 4.1.2.13
   D-Fructose 1,6-bisphosphate <=> Dihydroxyacetone phosphate + Glyceraldehyde 3-phosphate  (cytosol)

Iron uptake and metabolism
1. Ferripyoverdine complex formation  P putida KT2440 specific
   Iron (Fe3+) + Pyoverdine P putida specific <=> Ferrypyoverdine P putida KT2440 specific  (extracellular space)
   Genes: none (spontaneous)

Cofactor and Prosthetic Group Metabolism
1. FMN adenylyltransferase
   ATP + FMN C17H19N4O9P + H+ => FAD + Diphosphate  (cytosol)
2. Hydroxyethylthiazole kinase
   4-Methyl-5-(2-hydroxyethyl)-thiazole + ATP => 4-Methyl-5-(2-phosphoethyl)-thiazole + ADP + H+  (cytosol)

Folate Metabolism
1. Formate-tetrahydrofolate ligase, EC 6.3.4.3
   ATP + Formate + 5,6,7,8-Tetrahydrofolate => 10-Formyltetrahydrofolate + ADP + Phosphate  (cytosol)
2. Glycine Cleavage System, EC 1.4.4.2, 1.8.1.4, 2.1.2.10
   Glycine + NAD+ + 5,6,7,8-Tetrahydrofolate => CO2 + 5,10-Methylenetetrahydrofolate + NADH + Ammonium  (cytosol)
   Genes: bin1_fa_10

Glycine and Serine Metabolism
1. Glycine hydroxymethyltransferase, reversible, EC 2.1.2.1
   L-Serine + 5,6,7,8-Tetrahydrofolate <=> Glycine + H2O + 5,10-Methylenetetrahydrofolate  (cytosol)

Glutamate metabolism
1. Glutamate dehydrogenase  NAD, EC 1.4.1.2, 1.4.1.3, 1.4.1.4
   L-Glutamate + H2O + NAD+ <=> 2-Oxoglutarate + H+ + NADH + Ammonium  (cytosol)

Butanoate metabolism
1. HCO3 equilibration reaction, EC 4.2.1.1
   CO2 + H2O <=> H+ + Bicarbonate  (cytosol)
   Genes: none (spontaneous)

Terpenoid backbone biosynthesis
1. MVNOR
   CoA + (R)-mevalonate + NAD+ => 3 H+ + Hydroxymethylglutaryl CoA + NADH  (cytosol)

Oxidoreduction of electron transfer metabolites
1. NADH dehydrogenase (ubiquinone-8 & 3.5 protons), EC 1.6.5.3
   4.5 H+ [cytosol] + NADH [cytosol] + Ubiquinone-8 [cytosol] => 3.5 H+ [extracellular space] + NAD+ [cytosol] + Ubiquinol-8 [cytosol]

Nucleotides and nucleic acids
1. NAD kinase  GTP, EC 2.7.1.23
   GTP + NAD+ => GDP + H+ + NADP+  (cytosol)

Inorganic Ion Transport and Metabolism
1. Ammonia reversible transport (periplasm)
   Ammonium [periplasm] <=> Ammonium [cytosol]
   Genes: none (spontaneous)

Calvin cycle/Pentose phosphate pathway
1. Phosphoketolase (fructose-6-phosphate utilizing)
   D-Fructose 6-phosphate + Phosphate => Acetyl phosphate + D-Erythrose 4-phosphate + H2O  (cytosol)

Inorganic polyphosphates metabolism
1. Polyphosphate utilization  GDP dependent
   47 GDP + Polyphosphate 50 => 47 GTP + Inorganic triphosphate  (cytosol)
2. Polyphosphate kinase  PolyP synthesis
   47 ATP + Inorganic triphosphate <=> 47 ADP + Polyphosphate 50  (cytosol)

Histidine metabolism
1. Phosphoribosylpyrophosphate synthetase, EC 2.7.6.1
   ATP + Alpha-D-Ribose 5-phosphate <=> AMP + H+ + 5-Phospho-alpha-D-ribose 1-diphosphate  (cytosol)

Alternate Carbon Metabolism
1. Ribose 1-phosphokinase
   ATP + Alpha-D-Ribose 1-phosphate => ADP + H+ + D-Ribose 1,5-bisphosphate  (cytosol)
2. Ribose-1,5-bisphosphokinase, EC 2.7.4.23
   ATP + D-Ribose 1,5-bisphosphate => ADP + 5-Phospho-alpha-D-ribose 1-diphosphate  (cytosol)

Pyrimidine metabolism
1. RNTR3_2
   CTP + Reduced FMN => DCTP + FMN C17H19N4O9P + H2O  (cytosol)

Glycerophospholipid metabolism
1. Sulfite reductase
   5 H+ + 3 NADH + Sulfite => 3 H2O + Hydrogen sulfide + 3 NAD+  (cytosol)

Phosphate and sulfur
1. Sulfite reductase  NADPH2, EC 1.8.1.2
   3 H2O + Hydrogen sulfide + 3 NADP+ <=> 5 H+ + 3 NADPH + Sulfite  (cytosol)

Folate biosynthesis
1. 5,6,7,8-Tetrahydrofolate:NAD+ oxidoreductase, EC 1.5.1.3
   Folate + 2 H+ + 2 NADH => 2 NAD+ + 5,6,7,8-Tetrahydrofolate  (cytosol)

Thiamine metabolism
1. Thiamin phosphatase, EC 3.1.3.2
   H2O + Thiamin monophosphate => Phosphate + Thiamin  (cytosol)

Thiamin Biosynthesis
1. THZSN
   L-Cysteine + 1-deoxy-D-xylulose + L-Tyrosine => 4-Hydroxy-benzyl alcohol + 4-Methyl-5-(2-hydroxyethyl)-thiazole + CO2 + H2O + 2 H+ + Ammonium + Pyruvate  (cytosol)

PEP-dependent transporter
1. UACCpts
   H2O [cytosol] + Phosphoenolpyruvate [cytosol] + UDP-N-acetyl-3-O-(1-carboxyvinyl)-D-glucosamine [extracellular space] => 3 H+ [cytosol] + Phosphate [cytosol] + Pyruvate [cytosol] + UDP-N-acetyl-3-O-(1-carboxyvinyl)-D-glucosamine [cytosol]

Aminosugar metabolism
1. UDP-N-acetyl-D-glucosamine 2-epimerase (Hydrolysis), EC 3.2.1.183, 5.1.3.14, 5.1.3.7
   H2O + UDP-N-acetyl-D-glucosamine <=> N-Acetyl-D-mannosamine + H+ + UDP  (cytosol)

Amino sugar and nucleotide sugar metabolism
1. UAGHD
   H+ + NADH + UDP-N-acetyl-3-O-(1-carboxyvinyl)-D-glucosamine => NAD+ + UDP-N-acetylmuramate  (cytosol)

Biomass and maintenance functions
1. ATP maintenance requirement, EC 3.6.1.15, 3.6.1.3, 3.6.1.5
   ATP + H2O => ADP + H+ + Phosphate  (cytosol)